A KEGG organism pathway
Organism: Geobacillus sp. JS12 (Prokaryotes > Bacteria > Bacilli > Geobacillus)
The steps and any description are KEGG's general ones. This genome's genes are matched to them by orthology.

Genes
A0V43_03675: DNA mismatch repair protein MutS [K03555]
A0V43_11340: recombination and DNA strand exchange inhibitor protein [K07456]
A0V43_03680: DNA mismatch repair protein MutL [K03572]
A0V43_17210: ATP-dependent DNA helicase PcrA [K03657; EC 5.6.2.4]
A0V43_09850: exodeoxyribonuclease VII large subunit [K03601; EC 3.1.11.6]
A0V43_09845: exodeoxyribonuclease VII small subunit [K03602; EC 3.1.11.6]
A0V43_10765: single-stranded-DNA-specific exonuclease RecJ [K07462; EC 3.1.-.-]
A0V43_13790: single-stranded DNA-binding protein [K03111]
A0V43_15060: single-stranded DNA-binding protein [K03111]
dnaE (A0V43_11655): DNA polymerase III subunit alpha [K02337; EC 2.7.7.7]
polC (A0V43_03430): PolC-type DNA polymerase III [K03763; EC 2.7.7.7]
A0V43_15160: DNA polymerase III subunit beta [K02338; EC 2.7.7.7]
A0V43_10455: DNA polymerase III subunit delta [K02340; EC 2.7.7.7]
A0V43_15330: DNA polymerase III subunit delta' [K02341; EC 2.7.7.7]
A0V43_04480: DNA polymerase III subunit epsilon [K02342; EC 2.7.7.7]
ligA (A0V43_17215): DNA ligase (NAD(+)) LigA [K01972; EC 6.5.1.2]

This pathway is Mismatch repair - Geobacillus sp. JS12.
KEGG pathway gej03430
Class: Genetic Information Processing > Replication and repair

DNA mismatch repair (MMR) is a highly conserved biological pathway that plays a key role in maintaining genomic stability. MMR corrects DNA mismatches generated during DNA replication, thereby preventing mutations from becoming permanent in dividing cells. MMR also suppresses homologous recombination and was recently shown to play a role in DNA damage signaling. Defects in MMR are associated with genome-wide instability, predisposition to certain types of cancer including HNPCC, resistance to certain chemotherapeutic agents, and abnormalities in meiosis and sterility in mammalian systems. The Escherichia coli MMR pathway has been extensively studied and is well characterized. In E. coli, the mismatch-activated MutS-MutL-ATP complex licenses MutH to incise the nearest unmethylated GATC sequence. UvrD and an exonuclease generate a gap. This gap is filled by pol III and DNA ligase. The GATC sites are then methylated by Dam. Several human MMR proteins have been identified based on their homology to E. coli MMR proteins. These include human homologs of MutS and MutL. Although E. coli MutS and MutL proteins are homodimers, human MutS and MutL homologs are heterodimers. The role of hemimethylated dGATC sites as a signal for strand discrimination is not conserved from E. coli to human. Human MMR is presumed to be nick-directed in vivo, and is thought to discriminate daughter and template strands using a strand-specific nick.
